Organism: Bacteroides salyersiae WAL 10018 = DSM 18765 = JCM 12988
Category: Metabolite Pathway / Metabolic
Propagated by homology from SMP0002040

## Summary
Uracil is a pyrimidine nucleobase found in RNA, and can be used as a source of nitrogen for E. coli. There are at least three pathways through which uracil is degraded. This one begins with uracil, which originates from purine degradation. The putative monooxygenase enzyme rutA catalyzes the breakdown of uracil into peroxyaminoacrylate, using FMNH2 as a cofactor. Peroxyaminoacrylate is then broken down into both carbamic acid and 3-aminoacrylate following the addition of a water molecule by the putative isochorismatase family protein rutB. Carbamic acid can then spontaneously, with the addition of a hydrogen ion, split into an ammonium ion and a molecule of carbon dioxide. 3-aminoacrylate, on the other hand, is catalyzed by the UPF0076 protein rutC to form 2-aminoacrylic acid. This compound enters into a reaction catalyzed by protein rutD, which adds a water molecule and hydrogen ion and forms malonic semialdehyde with ammonium being a byproduct. Finally, the putative NADH dehydrogenase/NAD(P)H nitroreductase rutE complex converts malonic semialdehyde into hydroxypropionic acid, which is then used to form other necessary chemicals. The ammonium ions produced will be the important source of nitrogen for the bacteria.

Pathway: Uracil Degradation III (SMP0470502)